# Riboflavin metabolism - Enterobacteriaceae bacterium bta3-1
KEGG pathway ebb00740
Organism: Enterobacteriaceae bacterium bta3-1 (Prokaryotes > Bacteria > Enterobacteria > unclassified Enterobacteriaceae)
Genes are placed on KEGG's reference pathway by orthology. The organism may not use every step.
Only part of this genome's gene assignments is listed here.
Class: Metabolism > Metabolism of cofactors and vitamins

Riboflavin biosynthesis, plants and bacteria, GTP => riboflavin/FMN/FAD (module M00125, complete in this genome)
1) GTP => 2,5-Diamino-6-(5-phospho-D-ribosylamino)pyrimidin-4(3H)-one. GTP + 4 H2O <=> Formate + 2,5-Diamino-6-(5-phospho-D-ribosylamino)pyrimidin-4(3H)-one + 2 Orthophosphate (R00425, EC 3.5.4.25). Catalysed by GTP cyclohydrolase II: F652_1629.
2) 2,5-Diamino-6-(5-phospho-D-ribosylamino)pyrimidin-4(3H)-one => 5-Amino-6-(5'-phosphoribosylamino)uracil. 2,5-Diamino-6-(5-phospho-D-ribosylamino)pyrimidin-4(3H)-one + H2O <=> 5-Amino-6-(5'-phosphoribosylamino)uracil + Ammonia (R03459, EC 3.5.4.26). Catalysed by diaminohydroxyphosphoribosylaminopyrimidine deaminase / 5-amino-6-(5-phosphoribosylamino)uracil reductase: F652_2313.
3) 5-Amino-6-(5'-phosphoribosylamino)uracil => 5-Amino-6-(5'-phospho-D-ribitylamino)uracil. 5-Amino-6-(5'-phospho-D-ribitylamino)uracil + NADP+ <=> 5-Amino-6-(5'-phosphoribosylamino)uracil + NADPH + H+ (R03458, EC 1.1.1.193). Catalysed by diaminohydroxyphosphoribosylaminopyrimidine deaminase / 5-amino-6-(5-phosphoribosylamino)uracil reductase: F652_2313.
4) 5-Amino-6-(5'-phospho-D-ribitylamino)uracil => 5-Amino-6-(1-D-ribitylamino)uracil. 5-Amino-6-(5'-phospho-D-ribitylamino)uracil + H2O <=> 5-Amino-6-(1-D-ribitylamino)uracil + Orthophosphate (R07280, EC 3.1.3.104). Catalysed by FMN hydrolase / 5-amino-6-(5-phospho-D-ribitylamino)uracil phosphatase: F652_3575.
5) New starting compound: D-Ribulose 5-phosphate => L-3,4-Dihydroxybutan-2-one 4-phosphate. D-Ribulose 5-phosphate <=> L-3,4-Dihydroxybutan-2-one 4-phosphate + Formate (R07281, EC 4.1.99.12). Catalysed by 3,4-dihydroxy 2-butanone 4-phosphate synthase: F652_4050.
6) 5-Amino-6-(1-D-ribitylamino)uracil + L-3,4-Dihydroxybutan-2-one 4-phosphate => 6,7-Dimethyl-8-(D-ribityl)lumazine. 5-Amino-6-(1-D-ribitylamino)uracil + L-3,4-Dihydroxybutan-2-one 4-phosphate <=> 6,7-Dimethyl-8-(D-ribityl)lumazine + 2 H2O + Orthophosphate (R04457, EC 2.5.1.78). Catalysed by 6,7-dimethyl-8-ribityllumazine synthase: F652_2312.
7) 6,7-Dimethyl-8-(D-ribityl)lumazine => Riboflavin. 2 6,7-Dimethyl-8-(D-ribityl)lumazine <=> Riboflavin + 5-Amino-6-(1-D-ribitylamino)uracil (R00066, EC 2.5.1.9). Catalysed by riboflavin synthase: F652_1498.
8) Riboflavin => FMN. ATP + Riboflavin <=> ADP + FMN (R00549, EC 2.7.1.26). Catalysed by riboflavin kinase / FMN adenylyltransferase: F652_2661.
9) FMN => FAD. ATP + FMN <=> Diphosphate + FAD (R00161, EC 2.7.7.2). Catalysed by riboflavin kinase / FMN adenylyltransferase: F652_2661.

Further reactions
* FMN => Riboflavin. FMN + H2O <=> Riboflavin + Orthophosphate (R00548, EC 3.1.3.102, 3.1.3.2). Catalysed by 4-phytase / acid phosphatase: F652_938; acid phosphatase (class B): F652_1598; acid phosphatase (class A): F652_2209; FMN hydrolase / 5-amino-6-(5-phospho-D-ribitylamino)uracil phosphatase: F652_3575.
* Riboflavin => Reduced riboflavin. Reduced riboflavin + NADP+ <=> Riboflavin + NADPH + H+ (R05707, EC 1.5.1.41). Catalysed by NAD(P)H-flavin reductase: F652_3628.
* FMN => Reduced FMN. Reduced FMN + NAD+ <=> FMN + NADH + H+ (R05705, EC 1.5.1.36, 1.5.1.41). Catalysed by flavin reductase (NADH): F652_2371; NAD(P)H-flavin reductase: F652_3628.
* Dimethylallyl phosphate + Reduced FMN => Prenylated FMNH2. Dimethylallyl phosphate + Reduced FMN <=> Prenylated FMNH2 + Orthophosphate (R11225, EC 2.5.1.129). Catalysed by flavin prenyltransferase: ubiX (F652_1881), ubiX (F652_1948).
* Riboflavin => Reduced riboflavin. Reduced riboflavin + NAD+ <=> Riboflavin + NADH + H+ (R09750, EC 1.5.1.36, 1.5.1.41). Catalysed by flavin reductase (NADH): F652_2371; NAD(P)H-flavin reductase: F652_3628.
* FAD => FADH2. FADH2 + NAD+ <=> FAD + NADH + H+ (R09748, EC 1.5.1.36). Catalysed by flavin reductase (NADH): F652_2371.
* Dimethylallyl diphosphate => Dimethylallyl phosphate. Dimethylallyl diphosphate + H2O <=> Dimethylallyl phosphate + Orthophosphate (R12896, EC 3.6.1.-). Catalysed by ADP-ribose diphosphatase: F652_3672; phosphatase NudJ: ymfB (F652_1096).
* Prenol => Dimethylallyl phosphate. Prenol + ATP <=> Dimethylallyl phosphate + ADP (R12897, EC 2.7.1.-). Catalysed by hydroxyethylthiazole kinase: F652_2177.

Modules complete in this genome
* Riboflavin biosynthesis, plants and bacteria, GTP => riboflavin/FMN/FAD (M00125)
